Glycerophospholipid metabolism in Ruminococcaceae nov ERR1022449
Subsystem of AGORA2 Ruminococcaceae nov ERR1022449, a genome-scale metabolic model of Ruminococcaceae nov ERR1022449, version 2.01. It holds 133 reactions and 12 genes.

1. 14-methyl-hexa-decanoyl-ACP[acyl-carrier-protein] transferase (AIHPDCOATA), EC 2.3.1.180
   14-methyl-hexa-decanoyl-ACP + CoA <=> acyl carrier protein + fa12coa,Anteiso-C17:0 CoA Anteisoheptadecanoyl-CoA  (cytosol)
   Genes: ERR1022449.contigs.RAST.CDS.3061

2. 2-methylbutanoyl-CoA[acyl-carrier-protein] transferase (2MBCOATA), EC 2.3.1.180
   2-methylbutanoyl-CoA(4-) + acyl carrier protein <=> 2-methylbutanoyl-ACP,2-methylbutyryl-ACP + CoA  (cytosol)
   Genes: ERR1022449.contigs.RAST.CDS.3061

3. 12-methyl-tetra-decanoyl-ACP[acyl-carrier-protein] transferase (AIPDCOATA), EC 2.3.1.180
   12-methyl-tetra-decanoyl-ACP + CoA <=> acyl carrier protein + fa4coa,Anteiso-C15:0 CoA Anteisopentadecanoyl-CoA  (cytosol)
   Genes: ERR1022449.contigs.RAST.CDS.3061

4. 2-methylpropionyl-CoA[acyl-carrier-protein] transferase (IBCOATA), EC 2.3.1.180
   acyl carrier protein + isobutyryl-CoA(4-) <=> 2-methylpropionyl-ACP,isobutyryl-ACP + CoA  (cytosol)
   Genes: ERR1022449.contigs.RAST.CDS.3061

5. 14-methyl-pentadecanoyl-ACP[acyl-carrier-protein] transferase (IHDCOATA), EC 2.3.1.180
   14-methyl-pentadecanoyl-ACP + CoA <=> acyl carrier protein + fa6coa,Iso-C16:0 CoA Isohexadecanoyl-CoA  (cytosol)
   Genes: ERR1022449.contigs.RAST.CDS.3061

6. 15-methyl-hexa-decanoyl-ACP[acyl-carrier-protein] transferase (IHPDCOATA), EC 2.3.1.180
   15-methyl-hexa-decanoyl-ACP + CoA <=> acyl carrier protein + fa11coa, Iso-C17:0 CoA Isoheptadecanoyl-CoA  (cytosol)
   Genes: ERR1022449.contigs.RAST.CDS.3061

7. 13-methyl-tetra-decanoyl-ACP[acyl-carrier-protein] transferase (IPDCOATA), EC 2.3.1.180
   13-methyl-tetra-decanoyl-ACP + CoA <=> acyl carrier protein + fa3coa,Iso-C15:0 CoA Isopentadecanoyl-CoA  (cytosol)
   Genes: ERR1022449.contigs.RAST.CDS.3061

8. 12-methyl-tridecanoyl-ACP[acyl-carrier-protein] transferase (ITDCOATA), EC 2.3.1.180
   12-methyl-tridecanoyl-ACP + CoA <=> acyl carrier protein + fa1coa,Iso-C14:0 CoA Isotetradecanoyl-CoA  (cytosol)
   Genes: ERR1022449.contigs.RAST.CDS.3061

9. 3-methylbutanoyl-CoA[acyl-carrier-protein] transferase (IVCOATA), EC 2.3.1.180
   acyl carrier protein + Isovaleryl-CoA <=> 3-methylbutanoyl-ACP,isovaleryl-ACP + CoA  (cytosol)
   Genes: ERR1022449.contigs.RAST.CDS.3061

10. hexadecanoyl-ACP[acyl-carrier-protein] transferase (PMTCOATA), EC 2.3.1.180
   CoA + Palmitoyl-ACP (n-C16:0ACP) <=> acyl carrier protein + Palmitoyl-CoA (n-C16:0CoA)  (cytosol)
   Genes: ERR1022449.contigs.RAST.CDS.3061

11. stearyl-ACP[acyl-carrier-protein] transferase (STCOATA), EC 2.3.1.180
   CoA + Octadecanoyl-ACP (n-C18:0ACP) <=> acyl carrier protein + Stearoyl-CoA (n-C18:0CoA)  (cytosol)
   Genes: ERR1022449.contigs.RAST.CDS.3061

12. tetradecanoyl-ACP[acyl-carrier-protein] transferase (TDCOATA), EC 2.3.1.180
   CoA + Myristoyl-ACP (n-C14:0ACP) <=> acyl carrier protein + Tetradecanoyl-CoA (n-C14:0CoA)  (cytosol)
   Genes: ERR1022449.contigs.RAST.CDS.3061

13. myristoyl-1-acylglycerol-3-phosphate O-acyltransferase (ACOAAGPAT140), EC 2.3.1.51
   1-tetradecanoyl-sn-glycerol 3-phosphate + Tetradecanoyl-CoA (n-C14:0CoA) => CoA + 1,2-ditetradecanoyl-sn-glycerol 3-phosphate  (cytosol)
   Genes: ERR1022449.contigs.RAST.CDS.2877

14. CDP-diacylglycerol synthetase (n-C14:0) (DASYN140), EC 2.7.7.41
   CTP + H+ + 1,2-ditetradecanoyl-sn-glycerol 3-phosphate => CDP-1,2-ditetradecanoylglycerol + Diphosphate  (cytosol)
   Genes: ERR1022449.contigs.RAST.CDS.2345

15. Phosphatidylglycerol synthase (n-C14:0) (PGSA140), EC 2.7.8.5
   CDP-1,2-ditetradecanoylglycerol + Glycerol 3-phosphate => CMP + H+ + Phosphatidylglycerophosphate (ditetradecanoyl, n-C14:0)  (cytosol)
   Genes: ERR1022449.contigs.RAST.CDS.292

16. stearoyl-1-acylglycerol-3-phosphate O-acyltransferase (ACOAAGPAT180), EC 2.3.1.51
   1-octadecanoyl-sn-glycerol 3-phosphate + Stearoyl-CoA (n-C18:0CoA) => CoA + 1,2-dioctadecanoyl-sn-glycerol 3-phosphate  (cytosol)
   Genes: ERR1022449.contigs.RAST.CDS.2877

17. CDP-diacylglycerol synthetase (n-C18:0) (DASYN180), EC 2.7.7.41
   CTP + H+ + 1,2-dioctadecanoyl-sn-glycerol 3-phosphate => CDP-1,2-dioctadecanoylglycerol + Diphosphate  (cytosol)
   Genes: ERR1022449.contigs.RAST.CDS.2345

18. Phosphatidylglycerol synthase (n-C18:0) (PGSA180), EC 2.7.8.5
   CDP-1,2-dioctadecanoylglycerol + Glycerol 3-phosphate => CMP + H+ + Phosphatidylglycerophosphate (dioctadecanoyl, n-C18:0)  (cytosol)
   Genes: ERR1022449.contigs.RAST.CDS.292

19. phosphatidylglycerol phosphate phosphatase (n-C18:0) (PGPP180), EC 3.1.3.27
   H2O + Phosphatidylglycerophosphate (dioctadecanoyl, n-C18:0) => Phosphatidylglycerol (dioctadecanoyl, n-C18:0) + phosphate  (cytosol)

20. stearoyl-cardiolipin synthase (CLPNS180), EC 2.7.8.-
   2 Phosphatidylglycerol (dioctadecanoyl, n-C18:0) <=> cardiolipin (tetraoctadecanoyl, n-C18:0) + Glycerol  (cytosol)
   Genes: ERR1022449.contigs.RAST.CDS.289 or ERR1022449.contigs.RAST.CDS.1850

21. myristoyl-cardiolipin synthase (CLPNS140), EC 2.7.8.-
   2 Phosphatidylglycerol (ditetradecanoyl, n-C14:0) <=> cardiolipin (tetratetradecanoyl, n-C14:0) + Glycerol  (cytosol)
   Genes: ERR1022449.contigs.RAST.CDS.289 or ERR1022449.contigs.RAST.CDS.1850

22. palmitoyl-cardiolipin synthase (CLPNS160), EC 2.7.8.-
   2 Phosphatidylglycerol (dihexadecanoyl, n-C16:0) <=> cardiolipin (tetrahexadecanoyl, n-C16:0) + Glycerol  (cytosol)
   Genes: ERR1022449.contigs.RAST.CDS.1850 or ERR1022449.contigs.RAST.CDS.289

23. anteisopentadecanoyl-cardiolipin synthase (CLPNSAI15), EC 2.7.8.-
   2 Phosphatidylglycerol (12-methyl-tetradecanoyl, anteiso-C15) <=> cardiolipin (12-methyl-tetradecanoyl, anteiso-C15) + Glycerol  (cytosol)
   Genes: ERR1022449.contigs.RAST.CDS.1850 or ERR1022449.contigs.RAST.CDS.289

24. anteisoheptadecanoyl-cardiolipin synthase (CLPNSAI17), EC 2.7.8.-
   2 Phosphatidylglycerol (14-methyl-hexadecanoyl, anteiso-C17) <=> cardiolipin (14-methyl-hexadecanoyl, anteiso-C17) + Glycerol  (cytosol)
   Genes: ERR1022449.contigs.RAST.CDS.289 or ERR1022449.contigs.RAST.CDS.1850

25. isotetradecanoyl-cardiolipin synthase (CLPNSI14), EC 2.7.8.-
   2 Phosphatidylglycerol (12-methyltridecanoyl, iso-C14) <=> cardiolipin (12-methyl-tridecanoyl, iso-C14) + Glycerol  (cytosol)
   Genes: ERR1022449.contigs.RAST.CDS.1850 or ERR1022449.contigs.RAST.CDS.289

26. isopentadecanoyl-cardiolipin synthase (CLPNSI15), EC 2.7.8.-
   2 Phosphatidylglycerol (13-methyltetradecanoyl, iso-C15) <=> cardiolipin (13-methyl-tetradecanoyl, iso-C15) + Glycerol  (cytosol)
   Genes: ERR1022449.contigs.RAST.CDS.289 or ERR1022449.contigs.RAST.CDS.1850

27. isohexadecanoyl-cardiolipin synthase (CLPNSI16), EC 2.7.8.-
   2 Phosphatidylglycerol (14-methylpentadecanoyl, iso-C16) <=> cardiolipin (14-methyl-pentadecanoyl, iso-C16) + Glycerol  (cytosol)
   Genes: ERR1022449.contigs.RAST.CDS.1850 or ERR1022449.contigs.RAST.CDS.289

28. isoheptadecanoyl-cardiolipin synthase (CLPNSI17), EC 2.7.8.-
   2 Phosphatidylglycerol (15-methyl-hexadecanoyl, iso-C17) <=> cardiolipin (15-methyl-hexadecanoyl, iso-C17) + Glycerol  (cytosol)
   Genes: ERR1022449.contigs.RAST.CDS.1850 or ERR1022449.contigs.RAST.CDS.289

29. Phosphatidylserine syntase (n-C18:0) (PSSA180), EC 2.7.8.8
   CDP-1,2-dioctadecanoylglycerol + L-serine => CMP + H+ + phosphatidylserine (dioctadecanoyl, n-C18:0)  (cytosol)

30. Phosphatidylserine decarboxylase (n-C18:0) (PSD180), EC 4.1.1.65
   H+ + phosphatidylserine (dioctadecanoyl, n-C18:0) => CO2 + phosphatidylethanolamine (dioctadecanoyl, n-C18:0)  (cytosol)

31. palmitoyl-1-acylglycerol-3-phosphate O-acyltransferase (ACOAAGPAT160), EC 2.3.1.51
   1-hexadecanoyl-sn-glycerol 3-phosphate + Palmitoyl-CoA (n-C16:0CoA) => CoA + 1,2-dihexadecanoyl-sn-glycerol 3-phosphate  (cytosol)
   Genes: ERR1022449.contigs.RAST.CDS.2877

32. CDP-diacylglycerol synthetase (n-C16:0) (DASYN160), EC 2.7.7.41
   CTP + H+ + 1,2-dihexadecanoyl-sn-glycerol 3-phosphate => CDP-1,2-dihexadecanoylglycerol + Diphosphate  (cytosol)
   Genes: ERR1022449.contigs.RAST.CDS.2345

33. Phosphatidylglycerol synthase (n-C16:0) (PGSA160), EC 2.7.8.5
   CDP-1,2-dihexadecanoylglycerol + Glycerol 3-phosphate => CMP + H+ + Phosphatidylglycerophosphate (dihexadecanoyl, n-C16:0)  (cytosol)
   Genes: ERR1022449.contigs.RAST.CDS.292

34. isotetradecanoyl-1-acylglycerol-3-phosphate O-acyltransferase (ACOAAGPATI14), EC 2.3.1.51
   1-isotetradecanoyl-sn-glycerol 3-phosphate (12-methyl-tridecanoyl, iso-C14) + fa1coa,Iso-C14:0 CoA Isotetradecanoyl-CoA => CoA + H+ + 1,2-diisotetradecanoyl-sn-glycerol 3-phosphate (12-methyl-tridecanoyl, iso-C14)  (cytosol)
   Genes: ERR1022449.contigs.RAST.CDS.2877

35. isotetradecanoyl-phosphatidate cytidylyltransferase (DASYNI14), EC 2.7.7.41
   CTP + H+ + 1,2-diisotetradecanoyl-sn-glycerol 3-phosphate (12-methyl-tridecanoyl, iso-C14) => CDP-1,2-diisotetradecanoylglycerol (12-methyl-tridecanoyl, iso-C14) + Diphosphate  (cytosol)
   Genes: ERR1022449.contigs.RAST.CDS.2345

36. isotetradecanoyl-CDPdiacylglycerolsn-glycerol-3-phosphate 3-phosphatidyltransferase (PGSAI14), EC 2.7.8.5
   CDP-1,2-diisotetradecanoylglycerol (12-methyl-tridecanoyl, iso-C14) + Glycerol 3-phosphate => CMP + H+ + Phosphatidylglycerophosphate (12-methyltridecanoyl, iso-C14)  (cytosol)
   Genes: ERR1022449.contigs.RAST.CDS.292

37. isotetradecanoyl-glycerol-3-phosphate O-acyltransferase (G3PATI14), EC 2.3.1.15
   Glycerol 3-phosphate + H+ + fa1coa,Iso-C14:0 CoA Isotetradecanoyl-CoA => 1-isotetradecanoyl-sn-glycerol 3-phosphate (12-methyl-tridecanoyl, iso-C14) + CoA  (cytosol)
   Genes: ERR1022449.contigs.RAST.CDS.2808 and ERR1022449.contigs.RAST.CDS.3058

38. isopentadecanoyl-1-acylglycerol-3-phosphate O-acyltransferase (ACOAAGPATI15), EC 2.3.1.51
   1-isopentadecanoyl-sn-glycerol 3-phosphate (13-methyl-tetradecanoyl, iso-C15) + fa3coa,Iso-C15:0 CoA Isopentadecanoyl-CoA => CoA + H+ + 1,2-diisopentadecanoyl-sn-glycerol 3-phosphate (13-methyl-tetradecanoyl, iso-C15)  (cytosol)
   Genes: ERR1022449.contigs.RAST.CDS.2877

39. isopentadecanoyl-phosphatidate cytidylyltransferase (DASYNI15), EC 2.7.7.41
   CTP + H+ + 1,2-diisopentadecanoyl-sn-glycerol 3-phosphate (13-methyl-tetradecanoyl, iso-C15) => CDP-1,2-diisopentadecanoylglycerol (13-methyl-tetradecanoyl, iso-C15) + Diphosphate  (cytosol)
   Genes: ERR1022449.contigs.RAST.CDS.2345

40. isopentadecanoyl-CDPdiacylglycerolsn-glycerol-3-phosphate 3-phosphatidyltransferase (PGSAI15), EC 2.7.8.5
   CDP-1,2-diisopentadecanoylglycerol (13-methyl-tetradecanoyl, iso-C15) + Glycerol 3-phosphate => CMP + H+ + Phosphatidylglycerophosphate (13-methyltetradecanoyl, iso-C15)  (cytosol)
   Genes: ERR1022449.contigs.RAST.CDS.292

41. isopentadecanoyl-glycerol-3-phosphate O-acyltransferase (G3PATI15), EC 2.3.1.15
   Glycerol 3-phosphate + H+ + fa3coa,Iso-C15:0 CoA Isopentadecanoyl-CoA => 1-isopentadecanoyl-sn-glycerol 3-phosphate (13-methyl-tetradecanoyl, iso-C15) + CoA  (cytosol)
   Genes: ERR1022449.contigs.RAST.CDS.3058 and ERR1022449.contigs.RAST.CDS.2808

42. isoheptadecanoyl-1-acylglycerol-3-phosphate O-acyltransferase (ACOAAGPATI17), EC 2.3.1.51
   1-isoheptadecanoyl-sn-glycerol 3-phosphate (15-methyl-hexadecanoyl, iso-C17) + fa11coa, Iso-C17:0 CoA Isoheptadecanoyl-CoA => CoA + 1,2-diisoheptadecanoyl-sn-glycerol 3-phosphate (15-methyl-hexadecanoyl, iso-C17)  (cytosol)
   Genes: ERR1022449.contigs.RAST.CDS.2877

43. isoheptadecanoyl-phosphatidate cytidylyltransferase (DASYNI17), EC 2.7.7.41
   CTP + H+ + 1,2-diisoheptadecanoyl-sn-glycerol 3-phosphate (15-methyl-hexadecanoyl, iso-C17) => CDP-1,2-diisoheptadecanoylglycerol (15-methyl-hexadecanoyl, iso-C17) + Diphosphate  (cytosol)
   Genes: ERR1022449.contigs.RAST.CDS.2345

44. isoheptadecanoyl-CDPdiacylglycerolsn-glycerol-3-phosphate 3-phosphatidyltransferase (PGSAI17), EC 2.7.8.5
   CDP-1,2-diisoheptadecanoylglycerol (15-methyl-hexadecanoyl, iso-C17) + Glycerol 3-phosphate => CMP + H+ + Phosphatidylglycerophosphate (15-methyl-hexadecanoyl, iso-C17)  (cytosol)
   Genes: ERR1022449.contigs.RAST.CDS.292

45. isoheptadecanoyl-Phosphatidylglycerophosphate phosphohydrolase (PGPPI17), EC 3.1.3.27
   H2O + Phosphatidylglycerophosphate (15-methyl-hexadecanoyl, iso-C17) => Phosphatidylglycerol (15-methyl-hexadecanoyl, iso-C17) + phosphate  (cytosol)

46. isoheptadecanoyl-CDPdiacylglycerol-serine O-phosphatidyltransferase (PSSAI17), EC 2.7.8.8
   CDP-1,2-diisoheptadecanoylglycerol (15-methyl-hexadecanoyl, iso-C17) + L-serine => CMP + H+ + Phosphatidylserine (15-methyl-hexadecanoyl, iso-C17)  (cytosol)

47. isoheptadecanoyl-phosphatidylserine decarboxylase (PSDI17), EC 4.1.1.65
   H+ + Phosphatidylserine (15-methyl-hexadecanoyl, iso-C17) => CO2 + Phosphatidylethanolamine (15-methyl-hexadecanoyl, iso-C17)  (cytosol)

48. isoheptadecanoyl-glycerol-3-phosphate O-acyltransferase (G3PATI17), EC 2.3.1.15
   Glycerol 3-phosphate + fa11coa, Iso-C17:0 CoA Isoheptadecanoyl-CoA => 1-isoheptadecanoyl-sn-glycerol 3-phosphate (15-methyl-hexadecanoyl, iso-C17) + CoA  (cytosol)
   Genes: ERR1022449.contigs.RAST.CDS.3058 and ERR1022449.contigs.RAST.CDS.2808

49. isohexadecanoyl-1-acylglycerol-3-phosphate O-acyltransferase (ACOAAGPATI16), EC 2.3.1.51
   1-isohexadecanoyl-sn-glycerol 3-phosphate (14-methyl-pentadecanoyl, iso-C16) + fa6coa,Iso-C16:0 CoA Isohexadecanoyl-CoA => CoA + H+ + 1,2-diisohexadecanoyl-sn-glycerol 3-phosphate (14-methyl-pentadecanoyl, iso-C16)  (cytosol)
   Genes: ERR1022449.contigs.RAST.CDS.2877

50. isohexadecanoyl-phosphatidate cytidylyltransferase (DASYNI16), EC 2.7.7.41
   CTP + H+ + 1,2-diisohexadecanoyl-sn-glycerol 3-phosphate (14-methyl-pentadecanoyl, iso-C16) => CDP-1,2-diisohexadecanoylglycerol (14-methyl-pentadecanoyl, iso-C16) + Diphosphate  (cytosol)
   Genes: ERR1022449.contigs.RAST.CDS.2345

51. isohexadecanoyl-CDPdiacylglycerolsn-glycerol-3-phosphate 3-phosphatidyltransferase (PGSAI16), EC 2.7.8.5
   CDP-1,2-diisohexadecanoylglycerol (14-methyl-pentadecanoyl, iso-C16) + Glycerol 3-phosphate => CMP + H+ + Phosphatidylglycerophosphate (14-methylpentadecanoyl, iso-C16)  (cytosol)
   Genes: ERR1022449.contigs.RAST.CDS.292

52. isohexadecanoyl-glycerol-3-phosphate O-acyltransferase (G3PATI16), EC 2.3.1.15
   Glycerol 3-phosphate + H+ + fa6coa,Iso-C16:0 CoA Isohexadecanoyl-CoA => 1-isohexadecanoyl-sn-glycerol 3-phosphate (14-methyl-pentadecanoyl, iso-C16) + CoA  (cytosol)
   Genes: ERR1022449.contigs.RAST.CDS.3058 and ERR1022449.contigs.RAST.CDS.2808

53. anteisopentadecanoyl-1-acylglycerol-3-phosphate O-acyltransferase (ACOAAGPATAI15), EC 2.3.1.51
   1-anteisopentadecanoyl-sn-glycerol 3-phosphate (12-methyl-tetradecanoyl, anteiso-C15) + fa4coa,Anteiso-C15:0 CoA Anteisopentadecanoyl-CoA => CoA + H+ + 1,2-dianteisopentadecanoyl-sn-glycerol 3-phosphate (12-methyl-tetradecanoyl, anteiso-C15)  (cytosol)
   Genes: ERR1022449.contigs.RAST.CDS.2877

54. anteisopentadecanoyl-phosphatidate cytidylyltransferase (DASYNAI15), EC 2.7.7.41
   CTP + H+ + 1,2-dianteisopentadecanoyl-sn-glycerol 3-phosphate (12-methyl-tetradecanoyl, anteiso-C15) => CDP-1,2-dianteisopentadecanoylglycerol (12-methyl-tetradecanoyl, anteiso-C15) + Diphosphate  (cytosol)
   Genes: ERR1022449.contigs.RAST.CDS.2345

55. anteisopentadecanoyl-CDPdiacylglycerolsn-glycerol-3-phosphate 3-phosphatidyltransferase (PGSAAI15), EC 2.7.8.5
   CDP-1,2-dianteisopentadecanoylglycerol (12-methyl-tetradecanoyl, anteiso-C15) + Glycerol 3-phosphate => CMP + H+ + Phosphatidylglycerophosphate (12-methyl-tetradecanoyl, anteiso-C15)  (cytosol)
   Genes: ERR1022449.contigs.RAST.CDS.292

56. anteisopentadecanoyl-glycerol-3-phosphate O-acyltransferase (G3PATAI15), EC 2.3.1.15
   fa4coa,Anteiso-C15:0 CoA Anteisopentadecanoyl-CoA + Glycerol 3-phosphate + H+ => 1-anteisopentadecanoyl-sn-glycerol 3-phosphate (12-methyl-tetradecanoyl, anteiso-C15) + CoA  (cytosol)
   Genes: ERR1022449.contigs.RAST.CDS.2808 and ERR1022449.contigs.RAST.CDS.3058

57. anteisoheptadecanoyl-1-acylglycerol-3-phosphate O-acyltransferase (ACOAAGPATAI17), EC 2.3.1.51
   1-anteisoheptadecanoyl-sn-glycerol 3-phosphate (14-methyl-hexadecanoyl, anteiso-C17) + fa12coa,Anteiso-C17:0 CoA Anteisoheptadecanoyl-CoA => CoA + 1,2-dianteisoheptadecanoyl-sn-glycerol 3-phosphate (14-methyl-hexadecanoyl, anteiso-C17)  (cytosol)
   Genes: ERR1022449.contigs.RAST.CDS.2877

58. anteisoheptadecanoyl-phosphatidate cytidylyltransferase (DASYNAI17), EC 2.7.7.41
   CTP + H+ + 1,2-dianteisoheptadecanoyl-sn-glycerol 3-phosphate (14-methyl-hexadecanoyl, anteiso-C17) => CDP-1,2-dianteisoheptadecanoylglycerol (14-methyl-hexadecanoyl, anteiso-C17) + Diphosphate  (cytosol)
   Genes: ERR1022449.contigs.RAST.CDS.2345

59. anteisoheptadecanoyl-CDPdiacylglycerolsn-glycerol-3-phosphate 3-phosphatidyltransferase (PGSAAI17), EC 2.7.8.5
   CDP-1,2-dianteisoheptadecanoylglycerol (14-methyl-hexadecanoyl, anteiso-C17) + Glycerol 3-phosphate => CMP + H+ + Phosphatidylglycerophosphate (14-methyl-hexadecanoyl, anteiso-C17)  (cytosol)
   Genes: ERR1022449.contigs.RAST.CDS.292

60. anteisoheptadecanoyl-Phosphatidylglycerophosphate phosphohydrolase (PGPPAI17), EC 3.1.3.27
   H2O + Phosphatidylglycerophosphate (14-methyl-hexadecanoyl, anteiso-C17) => Phosphatidylglycerol (14-methyl-hexadecanoyl, anteiso-C17) + phosphate  (cytosol)

61. anteisoheptadecanoyl-CDPdiacylglycerol-serine O-phosphatidyltransferase (PSSAAI17), EC 2.7.8.8
   CDP-1,2-dianteisoheptadecanoylglycerol (14-methyl-hexadecanoyl, anteiso-C17) + L-serine => CMP + H+ + Phosphatidylserine (14-methyl-hexadecanoyl, anteiso-C17)  (cytosol)

62. anteisoheptadecanoyl-phosphatidylserine decarboxylase (PSDAI17), EC 4.1.1.65
   H+ + Phosphatidylserine (14-methyl-hexadecanoyl, anteiso-C17) => CO2 + Phosphatidylethanolamine (14-methyl-hexadecanoyl, anteiso-C17)  (cytosol)

63. anteisoheptadecanoyl-glycerol-3-phosphate O-acyltransferase (G3PATAI17), EC 2.3.1.15
   fa12coa,Anteiso-C17:0 CoA Anteisoheptadecanoyl-CoA + Glycerol 3-phosphate => 1-anteisoheptadecanoyl-sn-glycerol 3-phosphate (14-methyl-hexadecanoyl, anteiso-C17) + CoA  (cytosol)
   Genes: ERR1022449.contigs.RAST.CDS.2808 and ERR1022449.contigs.RAST.CDS.3058

64. Glycerophosphodiester Phosphodiesterase (Glycerophosphocholine) (GPDDA1), EC 3.1.4.2, 3.1.4.46
   sn-Glycero-3-phosphocholine + H2O => Choline + Glycerol 3-phosphate + H+  (cytosol)
   Genes: ERR1022449.contigs.RAST.CDS.2354 or ERR1022449.contigs.RAST.CDS.1378

65. glycerol-3-phosphate acyltransferase (C12:0) (G3PAT120), EC 2.3.1.15
   Dodecanoyl-ACP (n-C12:0ACP) + Glycerol 3-phosphate => 1-acyl-sn-glycerol 3-phosphate(2-) + acyl carrier protein  (cytosol)
   Genes: ERR1022449.contigs.RAST.CDS.3058 and ERR1022449.contigs.RAST.CDS.2808

66. 1-tetradecanoyl-sn-glycerol 3-phosphate O-acyltransferase (n-C12:0) (AGPAT120), EC 2.3.1.51
   1-acyl-sn-glycerol 3-phosphate(2-) + Dodecanoyl-ACP (n-C12:0ACP) => acyl carrier protein + 1,2-didodecanoyl-sn-glycerol 3-phosphate  (cytosol)
   Genes: ERR1022449.contigs.RAST.CDS.2877

67. CDP-diacylglycerol synthetase (n-C12:0) (DASYN120), EC 2.7.7.41
   CTP + H+ + 1,2-didodecanoyl-sn-glycerol 3-phosphate => CDP-1,2-didodecanoylglycerol + Diphosphate  (cytosol)
   Genes: ERR1022449.contigs.RAST.CDS.2345

68. Phosphatidylglycerol synthase (n-C12:0) (PGSA120), EC 2.7.8.5
   CDP-1,2-didodecanoylglycerol + Glycerol 3-phosphate => CMP + H+ + Phosphatidylglycerophosphate (didodecanoyl, n-C12:0)  (cytosol)
   Genes: ERR1022449.contigs.RAST.CDS.292

69. Lysophospholipase L1 (2-acylglycerophosphotidate, n-C12:0) (LPLIPAL1A120), EC 3.1.1.5
   1-acyl-sn-glycerol 3-phosphate(2-) + H2O => laurate + Glycerol 3-phosphate + H+  (cytosol)
   Genes: ERR1022449.contigs.RAST.CDS.697

70. glycerol-3-phosphate acyltransferase (C14:0) (G3PAT140), EC 2.3.1.15
   Glycerol 3-phosphate + Myristoyl-ACP (n-C14:0ACP) => 1-tetradecanoyl-sn-glycerol 3-phosphate + acyl carrier protein  (cytosol)
   Genes: ERR1022449.contigs.RAST.CDS.3058 and ERR1022449.contigs.RAST.CDS.2808

71. 1-tetradecanoyl-sn-glycerol 3-phosphate O-acyltransferase (n-C14:0) (AGPAT140), EC 2.3.1.51
   1-tetradecanoyl-sn-glycerol 3-phosphate + Myristoyl-ACP (n-C14:0ACP) => acyl carrier protein + 1,2-ditetradecanoyl-sn-glycerol 3-phosphate  (cytosol)
   Genes: ERR1022449.contigs.RAST.CDS.2877

72. Lysophospholipase L1 (2-acylglycerophosphotidate, n-C14:0) (LPLIPAL1A140), EC 3.1.1.5
   1-tetradecanoyl-sn-glycerol 3-phosphate + H2O => Glycerol 3-phosphate + H+ + tetradecanoate (n-C14:0)  (cytosol)
   Genes: ERR1022449.contigs.RAST.CDS.697

73. glycerol-3-phosphate acyltransferase (C14:1) (G3PAT141), EC 2.3.1.15
   Glycerol 3-phosphate + cis-tetradec-7-enoyl-[acyl-carrier protein] (n-C14:1) => 1-tetradec-7-enoyl-sn-glycerol 3-phosphate + acyl carrier protein  (cytosol)
   Genes: ERR1022449.contigs.RAST.CDS.3058 and ERR1022449.contigs.RAST.CDS.2808

74. 1-tetradec-7-enoyl-sn-glycerol 3-phosphate O-acyltransferase (n-C14:1) (AGPAT141), EC 2.3.1.51
   1-tetradec-7-enoyl-sn-glycerol 3-phosphate + cis-tetradec-7-enoyl-[acyl-carrier protein] (n-C14:1) => acyl carrier protein + 1,2-ditetradec-7-enoyl-sn-glycerol 3-phosphate  (cytosol)
   Genes: ERR1022449.contigs.RAST.CDS.2877

75. CDP-diacylglycerol synthetase (n-C14:1) (DASYN141), EC 2.7.7.41
   CTP + H+ + 1,2-ditetradec-7-enoyl-sn-glycerol 3-phosphate => CDP-1,2-ditetradec-7-enoylglycerol + Diphosphate  (cytosol)
   Genes: ERR1022449.contigs.RAST.CDS.2345

76. Phosphatidylglycerol synthase (n-C14:1) (PGSA141), EC 2.7.8.5
   CDP-1,2-ditetradec-7-enoylglycerol + Glycerol 3-phosphate => CMP + H+ + Phosphatidylglycerophosphate (ditetradec-7-enoyl, n-C14:1)  (cytosol)
   Genes: ERR1022449.contigs.RAST.CDS.292

77. Lysophospholipase L1 (2-acylglycerophosphotidate, n-C14:1) (LPLIPAL1A141), EC 3.1.1.5
   1-tetradec-7-enoyl-sn-glycerol 3-phosphate + H2O => Glycerol 3-phosphate + H+ + tetradecenoate (n-C14:1)  (cytosol)
   Genes: ERR1022449.contigs.RAST.CDS.697

78. glycerol-3-phosphate acyltransferase (C16:0) (G3PAT160), EC 2.3.1.15
   Glycerol 3-phosphate + Palmitoyl-ACP (n-C16:0ACP) => 1-hexadecanoyl-sn-glycerol 3-phosphate + acyl carrier protein  (cytosol)
   Genes: ERR1022449.contigs.RAST.CDS.3058 and ERR1022449.contigs.RAST.CDS.2808

79. 1-hexadecanoyl-sn-glycerol 3-phosphate O-acyltransferase (n-C16:0) (AGPAT160), EC 2.3.1.51
   1-hexadecanoyl-sn-glycerol 3-phosphate + Palmitoyl-ACP (n-C16:0ACP) => acyl carrier protein + 1,2-dihexadecanoyl-sn-glycerol 3-phosphate  (cytosol)
   Genes: ERR1022449.contigs.RAST.CDS.2877

80. Lysophospholipase L1 (2-acylglycerophosphotidate, n-C16:0) (LPLIPAL1A160), EC 3.1.1.5
   1-hexadecanoyl-sn-glycerol 3-phosphate + H2O => Glycerol 3-phosphate + H+ + Hexadecanoate (n-C16:0)  (cytosol)
   Genes: ERR1022449.contigs.RAST.CDS.697

81. glycerol-3-phosphate acyltransferase (C16:1) (G3PAT161), EC 2.3.1.15
   Glycerol 3-phosphate + cis-hexadec-9-enoyl-[acyl-carrier protein] (n-C16:1) => 1-hexadec-9-enoyl-sn-glycerol 3-phosphate + acyl carrier protein  (cytosol)
   Genes: ERR1022449.contigs.RAST.CDS.3058 and ERR1022449.contigs.RAST.CDS.2808

82. 1-hexadec-7-enoyl-sn-glycerol 3-phosphate O-acyltransferase (n-C16:1) (AGPAT161), EC 2.3.1.51
   1-hexadec-9-enoyl-sn-glycerol 3-phosphate + cis-hexadec-9-enoyl-[acyl-carrier protein] (n-C16:1) => acyl carrier protein + 1,2-dihexadec-9-enoyl-sn-glycerol 3-phosphate  (cytosol)
   Genes: ERR1022449.contigs.RAST.CDS.2877

83. CDP-diacylglycerol synthetase (n-C16:1) (DASYN161), EC 2.7.7.41
   CTP + H+ + 1,2-dihexadec-9-enoyl-sn-glycerol 3-phosphate => CDP-1,2-dihexadec-9-enoylglycerol + Diphosphate  (cytosol)
   Genes: ERR1022449.contigs.RAST.CDS.2345

84. Phosphatidylglycerol synthase (n-C16:1) (PGSA161), EC 2.7.8.5
   CDP-1,2-dihexadec-9-enoylglycerol + Glycerol 3-phosphate => CMP + H+ + Phosphatidylglycerophosphate (dihexadec-9-enoyl, n-C16:1)  (cytosol)
   Genes: ERR1022449.contigs.RAST.CDS.292

85. Lysophospholipase L1 (2-acylglycerophosphotidate, n-C16:1) (LPLIPAL1A161), EC 3.1.1.5
   1-hexadec-9-enoyl-sn-glycerol 3-phosphate + H2O => Glycerol 3-phosphate + H+ + Hexadecenoate (n-C16:1)  (cytosol)
   Genes: ERR1022449.contigs.RAST.CDS.697

86. glycerol-3-phosphate acyltransferase (C18:0) (G3PAT180), EC 2.3.1.15
   Glycerol 3-phosphate + Octadecanoyl-ACP (n-C18:0ACP) => 1-octadecanoyl-sn-glycerol 3-phosphate + acyl carrier protein  (cytosol)
   Genes: ERR1022449.contigs.RAST.CDS.2808 and ERR1022449.contigs.RAST.CDS.3058

87. 1-octadecanoyl-sn-glycerol 3-phosphate O-acyltransferase (n-C18:0) (AGPAT180), EC 2.3.1.51
   1-octadecanoyl-sn-glycerol 3-phosphate + Octadecanoyl-ACP (n-C18:0ACP) => acyl carrier protein + 1,2-dioctadecanoyl-sn-glycerol 3-phosphate  (cytosol)
   Genes: ERR1022449.contigs.RAST.CDS.2877

88. Lysophospholipase L1 (2-acylglycerophosphotidate, n-C18:0) (LPLIPAL1A180), EC 3.1.1.5
   1-octadecanoyl-sn-glycerol 3-phosphate + H2O => Glycerol 3-phosphate + H+ + octadecanoate (n-C18:0)  (cytosol)
   Genes: ERR1022449.contigs.RAST.CDS.697

89. glycerol-3-phosphate acyltransferase (C18:1) (G3PAT181), EC 2.3.1.15
   Glycerol 3-phosphate + cis-octadec-11-enoyl-[acyl-carrier protein] (n-C18:1) => 1-octadec-11-enoyl-sn-glycerol 3-phosphate + acyl carrier protein  (cytosol)
   Genes: ERR1022449.contigs.RAST.CDS.3058 and ERR1022449.contigs.RAST.CDS.2808

90. 1-octadec-7-enoyl-sn-glycerol 3-phosphate O-acyltransferase (n-C18:1) (AGPAT181), EC 2.3.1.51
   1-octadec-11-enoyl-sn-glycerol 3-phosphate + cis-octadec-11-enoyl-[acyl-carrier protein] (n-C18:1) => acyl carrier protein + 1,2-dioctadec-11-enoyl-sn-glycerol 3-phosphate  (cytosol)
   Genes: ERR1022449.contigs.RAST.CDS.2877

91. CDP-diacylglycerol synthetase (n-C18:1) (DASYN181), EC 2.7.7.41
   CTP + H+ + 1,2-dioctadec-11-enoyl-sn-glycerol 3-phosphate => CDP-1,2-dioctadec-11-enoylglycerol + Diphosphate  (cytosol)
   Genes: ERR1022449.contigs.RAST.CDS.2345

92. Phosphatidylglycerol synthase (n-C18:1) (PGSA181), EC 2.7.8.5
   CDP-1,2-dioctadec-11-enoylglycerol + Glycerol 3-phosphate => CMP + H+ + Phosphatidylglycerophosphate (dioctadec-11-enoyl, n-C18:1)  (cytosol)
   Genes: ERR1022449.contigs.RAST.CDS.292

93. Lysophospholipase L1 (2-acylglycerophosphotidate, n-C18:1) (LPLIPAL1A181), EC 3.1.1.5
   1-octadec-11-enoyl-sn-glycerol 3-phosphate + H2O => Glycerol 3-phosphate + H+ + octadecenoate (n-C18:1)  (cytosol)
   Genes: ERR1022449.contigs.RAST.CDS.697

94. glycerol-3-phosphate cytidylyltransferase (G3PCT), EC 2.7.7.39
   CTP + Glycerol 3-phosphate + H+ => CDPglycerol + Diphosphate  (cytosol)

95. Glycerol-3-Phosphate Dehydrogenase (NAD) (G3PD1), EC 1.1.1.94
   Glycerol 3-phosphate + NAD+ <=> Dihydroxyacetone phosphate + H+ + NADH  (cytosol)
   Genes: ERR1022449.contigs.RAST.CDS.2809

96. glycerol-3-phosphate dehydrogenase (NADP) (G3PD2), EC 1.1.1.94
   Glycerol 3-phosphate + NADP+ => Dihydroxyacetone phosphate + H+ + NADPH  (cytosol)
   Genes: ERR1022449.contigs.RAST.CDS.2809

97. Lysophospholipase L1 (2-acylglycerophosphoethanolamine, n-C12:0) (LPLIPAL1E120), EC 3.1.1.5
   1-Acyl-sn-glycero-3-phosphoethanolamine (n-C12:0) + H2O => laurate + sn-Glycero-3-phosphoethanolamine + H+  (cytosol)
   Genes: ERR1022449.contigs.RAST.CDS.697

98. Glycerophosphodiester phosphodiesterase (Glycerophosphoethanolamine) (GPDDA2), EC 3.1.4.46
   sn-Glycero-3-phosphoethanolamine + H2O => Ethanolamine + Glycerol 3-phosphate + H+  (cytosol)
   Genes: ERR1022449.contigs.RAST.CDS.2354 or ERR1022449.contigs.RAST.CDS.1378

99. Lysophospholipase L1 (2-acylglycerophosphoethanolamine, n-C14:0) (LPLIPAL1E140), EC 3.1.1.5
   1-Acyl-sn-glycero-3-phosphoethanolamine (n-C14:0) + H2O => sn-Glycero-3-phosphoethanolamine + H+ + tetradecanoate (n-C14:0)  (cytosol)
   Genes: ERR1022449.contigs.RAST.CDS.697

100. Lysophospholipase L1 (2-acylglycerophosphoethanolamine, n-C14:1) (LPLIPAL1E141), EC 3.1.1.5
   1-Acyl-sn-glycero-3-phosphoethanolamine (n-C14:1) + H2O => sn-Glycero-3-phosphoethanolamine + H+ + tetradecenoate (n-C14:1)  (cytosol)
   Genes: ERR1022449.contigs.RAST.CDS.697

101. Lysophospholipase L1 (2-acylglycerophosphoethanolamine, n-C16:0) (LPLIPAL1E160), EC 3.1.1.5
   1-Acyl-sn-glycero-3-phosphoethanolamine (n-C16:0) + H2O => sn-Glycero-3-phosphoethanolamine + H+ + Hexadecanoate (n-C16:0)  (cytosol)
   Genes: ERR1022449.contigs.RAST.CDS.697

102. Lysophospholipase L1 (2-acylglycerophosphoethanolamine, n-C16:1) (LPLIPAL1E161), EC 3.1.1.5
   1-Acyl-sn-glycero-3-phosphoethanolamine (n-C16:1) + H2O => sn-Glycero-3-phosphoethanolamine + H+ + Hexadecenoate (n-C16:1)  (cytosol)
   Genes: ERR1022449.contigs.RAST.CDS.697

103. Lysophospholipase L1 (2-acylglycerophosphoethanolamine, n-C18:0) (LPLIPAL1E180), EC 3.1.1.5
   1-Acyl-sn-glycero-3-phosphoethanolamine (n-C18:0) + H2O => sn-Glycero-3-phosphoethanolamine + H+ + octadecanoate (n-C18:0)  (cytosol)
   Genes: ERR1022449.contigs.RAST.CDS.697

104. Lysophospholipase L1 (2-acylglycerophosphoethanolamine, n-C18:1) (LPLIPAL1E181), EC 3.1.1.5
   1-Acyl-sn-glycero-3-phosphoethanolamine (n-C18:1) + H2O => sn-Glycero-3-phosphoethanolamine + H+ + octadecenoate (n-C18:1)  (cytosol)
   Genes: ERR1022449.contigs.RAST.CDS.697

105. Lysophospholipase L1 (2-acylglycerophosphoglycerol, n-C12:0) (LPLIPAL1G120), EC 3.1.1.5
   1-Acyl-sn-glycero-3-phosphoglycerol (n-C12:0) + H2O => laurate + Glycerophosphoglycerol + H+  (cytosol)
   Genes: ERR1022449.contigs.RAST.CDS.697

106. Glycerophosphodiester phosphodiesterase (Glycerophosphoglycerol) (GPDDA4), EC 3.1.4.46
   Glycerophosphoglycerol + H2O => Glycerol 3-phosphate + Glycerol + H+  (cytosol)
   Genes: ERR1022449.contigs.RAST.CDS.1378 or ERR1022449.contigs.RAST.CDS.2354

107. Lysophospholipase L1 (2-acylglycerophosphoglycerol, n-C14:0) (LPLIPAL1G140), EC 3.1.1.5
   1-Acyl-sn-glycero-3-phosphoglycerol (n-C14:0) + H2O => Glycerophosphoglycerol + H+ + tetradecanoate (n-C14:0)  (cytosol)
   Genes: ERR1022449.contigs.RAST.CDS.697

108. Lysophospholipase L1 (2-acylglycerophosphoglycerol, n-C14:1) (LPLIPAL1G141), EC 3.1.1.5
   1-Acyl-sn-glycero-3-phosphoglycerol (n-C14:1) + H2O => Glycerophosphoglycerol + H+ + tetradecenoate (n-C14:1)  (cytosol)
   Genes: ERR1022449.contigs.RAST.CDS.697

109. Lysophospholipase L1 (2-acylglycerophosphoglycerol, n-C16:0) (LPLIPAL1G160), EC 3.1.1.5
   1-Acyl-sn-glycero-3-phosphoglycerol (n-C16:0) + H2O => Glycerophosphoglycerol + H+ + Hexadecanoate (n-C16:0)  (cytosol)
   Genes: ERR1022449.contigs.RAST.CDS.697

110. Lysophospholipase L1 (2-acylglycerophosphoglycerol, n-C16:1) (LPLIPAL1G161), EC 3.1.1.5
   1-Acyl-sn-glycero-3-phosphoglycerol (n-C16:1) + H2O => Glycerophosphoglycerol + H+ + Hexadecenoate (n-C16:1)  (cytosol)
   Genes: ERR1022449.contigs.RAST.CDS.697

111. Lysophospholipase L1 (2-acylglycerophosphoglycerol, n-C18:0) (LPLIPAL1G180), EC 3.1.1.5
   1-Acyl-sn-glycero-3-phosphoglycerol (n-C18:0) + H2O => Glycerophosphoglycerol + H+ + octadecanoate (n-C18:0)  (cytosol)
   Genes: ERR1022449.contigs.RAST.CDS.697

112. Lysophospholipase L1 (2-acylglycerophosphoglycerol, n-C18:1) (LPLIPAL1G181), EC 3.1.1.5
   1-Acyl-sn-glycero-3-phosphoglycerol (n-C18:1) + H2O => Glycerophosphoglycerol + H+ + octadecenoate (n-C18:1)  (cytosol)
   Genes: ERR1022449.contigs.RAST.CDS.697

113. Lysophospholipase L2 (2-acylglycerophosphotidate, n-C12:0) (LPLIPAL2A120), EC 3.1.1.5
   2-dodecanoyl-sn-glycerol 3-phosphate + H2O => laurate + Glycerol 3-phosphate + 2 H+  (cytosol)
   Genes: ERR1022449.contigs.RAST.CDS.697

114. Lysophospholipase L2 (2-acylglycerophosphotidate, n-C14:0) (LPLIPAL2A140), EC 3.1.1.5
   2-tetradecanoyl-sn-glycerol 3-phosphate + H2O => Glycerol 3-phosphate + 2 H+ + tetradecanoate (n-C14:0)  (cytosol)
   Genes: ERR1022449.contigs.RAST.CDS.697

115. Lysophospholipase L2 (2-acylglycerophosphotidate, n-C14:1) (LPLIPAL2A141), EC 3.1.1.5
   2-tetradec-7-enoyl-sn-glycerol 3-phosphate + H2O => Glycerol 3-phosphate + 2 H+ + tetradecenoate (n-C14:1)  (cytosol)
   Genes: ERR1022449.contigs.RAST.CDS.697

116. Lysophospholipase L2 (2-acylglycerophosphotidate, n-C16:0) (LPLIPAL2A160), EC 3.1.1.5
   2-hexadecanoyl-sn-glycerol 3-phosphate + H2O => Glycerol 3-phosphate + 2 H+ + Hexadecanoate (n-C16:0)  (cytosol)
   Genes: ERR1022449.contigs.RAST.CDS.697

117. Lysophospholipase L2 (2-acylglycerophosphotidate, n-C16:1) (LPLIPAL2A161), EC 3.1.1.5
   2-hexadec-9-enoyl-sn-glycerol 3-phosphate + H2O => Glycerol 3-phosphate + 2 H+ + Hexadecenoate (n-C16:1)  (cytosol)
   Genes: ERR1022449.contigs.RAST.CDS.697

118. Lysophospholipase L2 (2-acylglycerophosphotidate, n-C18:0) (LPLIPAL2A180), EC 3.1.1.5
   2-octadecanoyl-sn-glycerol 3-phosphate + H2O => Glycerol 3-phosphate + 2 H+ + octadecanoate (n-C18:0)  (cytosol)
   Genes: ERR1022449.contigs.RAST.CDS.697

119. Lysophospholipase L2 (2-acylglycerophosphotidate, n-C18:1) (LPLIPAL2A181), EC 3.1.1.5
   2-octadec-11-enoyl-sn-glycerol 3-phosphate + H2O => Glycerol 3-phosphate + 2 H+ + octadecenoate (n-C18:1)  (cytosol)
   Genes: ERR1022449.contigs.RAST.CDS.697

120. Lysophospholipase L2 (2-acylglycerophosphoethanolamine, n-C12:0) (LPLIPAL2E120), EC 3.1.1.5
   2-Acyl-sn-glycero-3-phosphoethanolamine (n-C12:0) + H2O => laurate + sn-Glycero-3-phosphoethanolamine + H+  (cytosol)
   Genes: ERR1022449.contigs.RAST.CDS.697

121. Lysophospholipase L2 (2-acylglycerophosphoethanolamine, n-C14:0) (LPLIPAL2E140), EC 3.1.1.5
   2-Acyl-sn-glycero-3-phosphoethanolamine (n-C14:0) + H2O => sn-Glycero-3-phosphoethanolamine + H+ + tetradecanoate (n-C14:0)  (cytosol)
   Genes: ERR1022449.contigs.RAST.CDS.697

122. Lysophospholipase L2 (2-acylglycerophosphoethanolamine, n-C14:1) (LPLIPAL2E141), EC 3.1.1.5
   2-Acyl-sn-glycero-3-phosphoethanolamine (n-C14:1) + H2O => sn-Glycero-3-phosphoethanolamine + H+ + tetradecenoate (n-C14:1)  (cytosol)
   Genes: ERR1022449.contigs.RAST.CDS.697

123. Lysophospholipase L2 (2-acylglycerophosphoethanolamine, n-C16:0) (LPLIPAL2E160), EC 3.1.1.5
   2-Acyl-sn-glycero-3-phosphoethanolamine (n-C16:0) + H2O => sn-Glycero-3-phosphoethanolamine + H+ + Hexadecanoate (n-C16:0)  (cytosol)
   Genes: ERR1022449.contigs.RAST.CDS.697

124. Lysophospholipase L2 (2-acylglycerophosphoethanolamine, n-C16:1) (LPLIPAL2E161), EC 3.1.1.5
   2-Acyl-sn-glycero-3-phosphoethanolamine (n-C16:1) + H2O => sn-Glycero-3-phosphoethanolamine + H+ + Hexadecenoate (n-C16:1)  (cytosol)
   Genes: ERR1022449.contigs.RAST.CDS.697

125. Lysophospholipase L2 (2-acylglycerophosphoethanolamine, n-C18:0) (LPLIPAL2E180), EC 3.1.1.5
   2-Acyl-sn-glycero-3-phosphoethanolamine (n-C18:0) + H2O => sn-Glycero-3-phosphoethanolamine + H+ + octadecanoate (n-C18:0)  (cytosol)
   Genes: ERR1022449.contigs.RAST.CDS.697

126. Lysophospholipase L2 (2-acylglycerophosphoethanolamine, n-C18:1) (LPLIPAL2E181), EC 3.1.1.5
   2-Acyl-sn-glycero-3-phosphoethanolamine (n-C18:1) + H2O => sn-Glycero-3-phosphoethanolamine + H+ + octadecenoate (n-C18:1)  (cytosol)
   Genes: ERR1022449.contigs.RAST.CDS.697

127. Lysophospholipase L2 (2-acylglycerophosphoglycerol, n-C12:0) (LPLIPAL2G120), EC 3.1.1.5
   2-Acyl-sn-glycero-3-phosphoglycerol (n-C12:0) + H2O => laurate + Glycerophosphoglycerol + H+  (cytosol)
   Genes: ERR1022449.contigs.RAST.CDS.697

128. Lysophospholipase L2 (2-acylglycerophosphoglycerol, n-C14:0) (LPLIPAL2G140), EC 3.1.1.5
   2-Acyl-sn-glycero-3-phosphoglycerol (n-C14:0) + H2O => Glycerophosphoglycerol + H+ + tetradecanoate (n-C14:0)  (cytosol)
   Genes: ERR1022449.contigs.RAST.CDS.697

129. Lysophospholipase L2 (2-acylglycerophosphoglycerol, n-C14:1) (LPLIPAL2G141), EC 3.1.1.5
   2-Acyl-sn-glycero-3-phosphoglycerol (n-C14:1) + H2O => Glycerophosphoglycerol + H+ + tetradecenoate (n-C14:1)  (cytosol)
   Genes: ERR1022449.contigs.RAST.CDS.697

130. Lysophospholipase L2 (2-acylglycerophosphoglycerol, n-C16:0) (LPLIPAL2G160), EC 3.1.1.5
   2-Acyl-sn-glycero-3-phosphoglycerol (n-C16:0) + H2O => Glycerophosphoglycerol + H+ + Hexadecanoate (n-C16:0)  (cytosol)
   Genes: ERR1022449.contigs.RAST.CDS.697

131. Lysophospholipase L2 (2-acylglycerophosphoglycerol, n-C16:1) (LPLIPAL2G161), EC 3.1.1.5
   2-Acyl-sn-glycero-3-phosphoglycerol (n-C16:1) + H2O => Glycerophosphoglycerol + H+ + Hexadecenoate (n-C16:1)  (cytosol)
   Genes: ERR1022449.contigs.RAST.CDS.697

132. Lysophospholipase L2 (2-acylglycerophosphoglycerol, n-C18:0) (LPLIPAL2G180), EC 3.1.1.5
   2-Acyl-sn-glycero-3-phosphoglycerol (n-C18:0) + H2O => Glycerophosphoglycerol + H+ + octadecanoate (n-C18:0)  (cytosol)
   Genes: ERR1022449.contigs.RAST.CDS.697

133. Lysophospholipase L2 (2-acylglycerophosphoglycerol, n-C18:1) (LPLIPAL2G181), EC 3.1.1.5
   2-Acyl-sn-glycero-3-phosphoglycerol (n-C18:1) + H2O => Glycerophosphoglycerol + H+ + octadecenoate (n-C18:1)  (cytosol)
   Genes: ERR1022449.contigs.RAST.CDS.697